One subsystem of KBase model GCF_001278055.1, a genome-scale metabolic model of Desulfuromonas soudanensis: 17 reactions and 14 genes.
The model file names no subsystems; reactions are grouped by the subsystem or pathway that their identifiers have in BiGG, VMH, KEGG or MetaCyc, so a group may be only a fragment of its pathway.

- ATP + Propionyl-CoA + H2CO3 -> ADP + Phosphate + H+ + D-methylmalonyl-CoA in the cytosol. Propanoyl-CoA:carbon-dioxide ligase (ADP-forming) (EC 6.4.1.3), encoded by DSOUD_RS00095 or DSOUD_RS00090. KEGG R01859.
- L-methylmalonyl-CoA <-> D-methylmalonyl-CoA in the cytosol. Methylmalonyl-CoA epimerase (EC 5.1.99.1), encoded by DSOUD_RS00140. KEGG R02765.
- NAD + 2-methyl-3-hydroxy-butyryl-CoA <-> NADH + H+ + 2-Methylacetoacetyl-CoA in the cytosol. (2S,3S)-3-hydroxy-2-methylbutanoyl-CoA:NAD+ oxidoreductase (EC 1.1.1.178, 1.1.1.35), encoded by DSOUD_RS13620 and DSOUD_RS09830. KEGG R04203.
- Acetyl-CoA + Propionyl-CoA <-> CoA + 2-Methylacetoacetyl-CoA in the cytosol. acetyl-CoA:propanoyl-CoA 2-C-acetyltransferase (EC 2.3.1.16, 2.3.1.9), encoded by DSOUD_RS01520 and DSOUD_RS02055 and DSOUD_RS10840 and DSOUD_RS09825. KEGG R00927.
- 2-Oxoglutarate + L-Isoleucine <-> L-Glutamate + 3MOP in the cytosol. L-Isoleucine:2-oxoglutarate aminotransferase (EC 2.6.1.42), encoded by DSOUD_RS15160. KEGG R02199.
- 2-Oxoglutarate + L-Valine <-> L-Glutamate + 3-Methyl-2-oxobutanoate in the cytosol. L-Valine:2-oxoglutarate aminotransferase (EC 2.6.1.42, 2.6.1.6), encoded by DSOUD_RS15160. KEGG R01214.
- 2-Oxoglutarate + L-Leucine <-> L-Glutamate + 4MOP in the cytosol. L-Leucine:2-oxoglutarate aminotransferase (EC 2.6.1.42, 2.6.1.6, 2.6.1.67), encoded by DSOUD_RS15160. KEGG R01090.
- TPP + H+ + 4MOP -> CO2 + 3-Methyl-1-hydroxybutyl-TPP in the cytosol. rxn07432 (EC 1.2.4.4), encoded by DSOUD_RS14170 and DSOUD_RS14175. KEGG R07601.
- Lipoamide + 3-Methyl-1-hydroxybutyl-TPP <-> TPP + S-(3-Methylbutanoyl)-dihydrolipoamide-E in the cytosol. rxn07433 (EC 1.2.4.4), encoded by DSOUD_RS14170 and DSOUD_RS14175. KEGG R07602.
- Lipoamide + 2-Methyl-1-hydroxypropyl-TPP <-> TPP + S-(2-Methylpropionyl)-dihydrolipoamide in the cytosol. rxn07431 (EC 1.2.4.4), encoded by DSOUD_RS14170 and DSOUD_RS14175. KEGG R07600.
- TPP + H+ + 3MOP -> CO2 + 2-Methyl-1-hydroxybutyl-TPP in the cytosol. rxn07434 (EC 1.2.4.4), encoded by DSOUD_RS14170 and DSOUD_RS14175. KEGG R07603.
- Lipoamide + 2-Methyl-1-hydroxybutyl-TPP <-> TPP + S-(2-Methylbutanoyl)-dihydrolipoamide-E in the cytosol. rxn07435 (EC 1.2.4.4), encoded by DSOUD_RS14170 and DSOUD_RS14175. KEGG R07604.
- TPP + H+ + 3-Methyl-2-oxobutanoate -> CO2 + 2-Methyl-1-hydroxypropyl-TPP in the cytosol. rxn07430 (EC 1.2.4.4), encoded by DSOUD_RS14170 and DSOUD_RS14175. KEGG R07599.
- CoA + S-(3-Methylbutanoyl)-dihydrolipoamide-E -> Dihydrolipoamide + Isovaleryl-CoA in the cytosol. 3-methylbutanoyl-CoA:enzyme N6-(dihydrolipoyl)lysine S-(3-methylbutanoyl)transferase (EC 2.3.1.168), no gene assigned. KEGG R04097.
- H2O + Methacrylyl-CoA <-> (S)-3-Hydroxyisobutyryl-CoA in the cytosol. (S)-3-Hydroxyisobutyryl-CoA hydro-lyase (EC 4.2.1.17), encoded by DSOUD_RS13620. KEGG R04224.
- 2-methyl-3-hydroxy-butyryl-CoA <-> H2O + Tiglyl-CoA in the cytosol. (2S,3S)-3-Hydroxy-2-methylbutanoyl-CoA hydro-liase (EC 4.2.1.17), encoded by DSOUD_RS13620 or DSOUD_RS09830. KEGG R04204.
- L-methylmalonyl-CoA <-> Succinyl-CoA in the cytosol. (R)-Methylmalonyl-CoA CoA-carbonylmutase (EC 5.4.99.2), encoded by DSOUD_RS01495 and DSOUD_RS00125. KEGG R00833.

Subsystem: Valine, leucine and isoleucine degradation